Nucleotide Metabolism in an organism or community that the file does not name
Subsystem of 1338_or_mb1_mdr_rdr_dp_mb2_lib_bz_fix (JorgeAEP/JorgeEspejel_MasterThesis), a genome-scale metabolic model of an organism or community that the file does not name. It holds 12 reactions and 10 genes.
The model file names no subsystems; reactions are grouped by the subsystem or pathway that their identifiers have in BiGG, VMH, KEGG or MetaCyc, so a group may be only a fragment of its pathway.

reaction | equation | compartment | EC | gene rule | PMID
Adenylate kinase (Inorganic triphosphate) | AMP + Inorganic triphosphate <-> ADP + Diphosphate | cytosol | 2.7.4.3 | JHFHOD_02881 | -
ADPribose diphosphatase | ADPribose + H2O -> AMP + Alpha-D-Ribose 5-phosphate + 2 H+ | cytosol | - | JHFHOD_04966 | -
NCAIR synthetase and NCAIR mutase | 5-amino-1-(5-phospho-D-ribosyl)imidazole + ATP + Bicarbonate -> 5-amino-1-(5-phospho-D-ribosyl)imidazole-4-carboxylate + ADP + H+ + Phosphate | cytosol | - | JHFHOD_00498 | -
CTP synthase  NH3 | ATP + Ammonium + UTP -> ADP + CTP + 2 H+ + Phosphate | cytosol | 6.3.4.2 | JHFHOD_04358 | -
Deoxyadenosine kinase | ATP + Deoxyadenosine -> ADP + DAMP + H+ | cytosol | - | JHFHOD_00819 or JHFHOD_04076 | -
ATP deoxyguanosine 5'-phosphotransferase | ATP + Deoxyguanosine -> ADP + DGMP + H+ | cytosol | - | JHFHOD_00819 or JHFHOD_04076 | -
Deoxyuridine kinase (ATP:Deoxyuridine) | ATP + Deoxyuridine -> ADP + DUMP + H+ | cytosol | - | JHFHOD_02227 | -
5-Methylcytosine aminohydrolase | 5-Methylcytosine + H2O + H+ -> Ammonium + Thymine | cytosol | 3.5.4.1 | JHFHOD_02685 | -
Nucleoside triphosphate pyrophosphorylase (xtp) | H2O + XTP -> Diphosphate + Xanthosine 5'-phosphate + H+ | cytosol | - | JHFHOD_02144 | -
Nucleoside triphosphate pyrophosphorylase (itp) | H2O + ITP -> IMP + Diphosphate + H+ | cytosol | - | JHFHOD_02144 | -
Thymidine kinase (ATP:thymidine) | ATP + Thymidine -> ADP + DTMP + H+ | cytosol | - | JHFHOD_02227 | -
ITP cytidine 5'-phosphotransferase | Cytidine + ITP -> CMP + IDP + H+ | cytosol | - | JHFHOD_04343 | -

Genes: JHFHOD_02881, JHFHOD_04966, JHFHOD_00498, JHFHOD_04358, JHFHOD_00819, JHFHOD_04076, JHFHOD_02227, JHFHOD_02685, JHFHOD_02144, JHFHOD_04343